AGORA2 Enterobacter cloacae subsp cloacae 08XA1: Butanoate metabolism
Organism: Enterobacter cloacae subsp cloacae 08XA1
7 reactions and 9 genes.

reaction | equation | compartment | EC | gene rule | PMID
3HBCOAE: (S)-3-Hydroxybutanoyl-coa[c] 3-epimerase | (S)-3-hydroxybutanoyl-CoA(4-) <-> (R)-3-hydroxybutanoyl-CoA(4-) | cytosol | 5.1.2.3 | (A965_RS0109945 or A965_RS0102720) or (A965_RS0109945 or A965_RS0102720) | -
ACLDC: acetolactate decarboxylase | (S)-2-Acetolactate + H+ -> (R)-Acetoin + CO2 | cytosol | 4.1.1.5 | A965_RS0102210 or WP_017382539.1 | -
ACTNDH: acetoin dehydrogenase complex | (R)-Acetoin + CoA + NAD+ <-> Acetaldehyde + Acetyl-CoA + H+ + NADH | cytosol | 2.3.1.190 | - | -
BTDD_RR: R R butanediol dehydrogenase | R R 2 3 Butanediol + NAD+ <-> (R)-Acetoin + H+ + NADH | cytosol | 1.1.1.4 | A965_RS0102200 | -
GLUTACCOACL: Glutaconyl-1-CoA carboxy-lyase | Glutaconoyl-CoA <-> crotonoyl-CoA(4-) + CO2 | cytosol | - | WP_017383464.1 | -
ACOAD1: acyl-CoA dehydrogenase (butanoyl-CoA) | crotonoyl-CoA(4-) + H+ + NADH <-> Butanoyl-CoA + NAD+ | cytosol | 1.3.8.1 | A965_RS0107145 | -
SSALxr: succinate-semialdehyde dehydrogenase (NAD), reversible | H2O + NAD+ + Succinic semialdehyde <-> 2 H+ + NADH + Succinate | cytosol | 1.2.1.16, 1.2.1.24 | A965_RS0100890 or A965_RS0113970 | -

Genes: A965_RS0109945, A965_RS0102720, A965_RS0102210, WP_017382539.1, A965_RS0107145, A965_RS0102200, WP_017383464.1, A965_RS0100890, A965_RS0113970